Cardiolipin Biosynthesis CL(14:0/i-18:0/18:2(9Z,11Z)/18:2(9Z,11Z)) (SMP0278361)

Organism: Mus musculus
Category: Metabolite Pathway / Metabolic

Summary
Cardiolipin (CL) is an important component of the inner mitochondrial membrane where it constitutes about 20% of the total lipid composition. It is essential for the optimal function of numerous enzymes that are involved in mitochondrial energy metabolism (Wikipedia). Cardiolipin biosynthesis occurs mainly in the mitochondria, but there also exists an alternative synthesis route for CDP-diacylglycerol that takes place in the endoplasmic reticulum. This second route may supplement this pathway. All membrane-localized enzymes are coloured dark green in the image. First, dihydroxyacetone phosphate (or glycerone phosphate) from glycolysis is used by the cytosolic enzyme glycerol-3-phosphate dehydrogenase [NAD(+)] to synthesize sn-glycerol 3-phosphate. Second, the mitochondrial outer membrane enzyme glycerol-3-phosphate acyltransferase esterifies an acyl-group to the sn-1 position of sn-glycerol 3-phosphate to form 1-acyl-sn-glycerol 3-phosphate (lysophosphatidic acid or LPA). Third, the enzyme 1-acyl-sn-glycerol-3-phosphate acyltransferase converts LPA into phosphatidic acid (PA or 1,2-diacyl-sn-glycerol 3-phosphate) by esterifying an acyl-group to the sn-2 position of the glycerol backbone. PA is then transferred to the inner mitochondrial membrane to continue cardiolipin synthesis. Fourth, magnesium-dependent phosphatidate cytidylyltransferase catalyzes the conversion of PA into CDP-diacylglycerol. Fifth, CDP-diacylglycerol--glycerol-3-phosphate 3-phosphatidyltransferase synthesizes phosphatidylglycerophosphate (PGP). Sixth, phosphatidylglycerophosphatase and protein-tyrosine phosphatase dephosphorylates PGP to form phosphatidylglycerol (PG). Last, cardiolipin synthase catalyzes the synthesis of cardiolipin by transferring a phosphatidyl group from a second CDP-diacylglycerol to PG. It requires a divalent metal cation cofactor.

References
PMID 3027100, PMID 3755721, PMID 3015943, PMID 1721057, PMID 16682971, PMID 16141072